# Nucleotide excision repair - Endosymbiont of Euscepes postfasciatus
KEGG pathway eeu03420
Organism: Endosymbiont of Euscepes postfasciatus (Prokaryotes > Bacteria > other Gammaproteobacteria > unclassified Gammaproteobacteria)
Genes are placed on KEGG's reference pathway by orthology. The organism may not use every step.
Only part of this genome's gene assignments is listed here.
Class: Genetic Information Processing > Replication and repair

Nucleotide excision repair (NER) is a mechanism to recognize and repair bulky DNA damage caused by compounds, environmental carcinogens, and exposure to UV-light. In humans hereditary defects in the NER pathway are linked to at least three diseases: xeroderma pigmentosum (XP), Cockayne syndrome (CS), and trichothiodystrophy (TTD). The repair of damaged DNA involves at least 30 polypeptides within two different sub-pathways of NER known as transcription-coupled repair (TCR-NER) and global genome repair (GGR-NER). TCR refers to the expedited repair of lesions located in the actively transcribed strand of genes by RNA polymerase II (RNAP II). In GGR-NER the first step of damage recognition involves XPC-hHR23B complex together with XPE complex (in prokaryotes, uvrAB complex). The following steps of GGR-NER and TCR-NER are similar.

## Genes
  ligA (NAREPO1_01000): DNA ligase (NAD+) [K01972; EC 6.5.1.2]
